AGORA2 Staphylococcus aureus subsp aureus CGS00: Cholesterol metabolism
Organism: Staphylococcus aureus subsp aureus CGS00
6 reactions and 5 genes.

- Dimethylallyl diphosphate + Isopentenyl diphosphate -> Geranyl diphosphate + Diphosphate in the cytosol. Dimethylallyltranstransferase (EC 2.5.1.1), encoded by unknown gene and CGSSA00_RS15830 and unknown genes.
- Geranyl diphosphate + Isopentenyl diphosphate -> Farnesyl diphosphate + Diphosphate in the cytosol. Geranyltranstransferase (EC 2.5.1.10), encoded by CGSSA00_RS15830 and unknown genes.
- 2 Farnesyl diphosphate -> Dehydrosqualene + 2 Diphosphate in the cytosol. farnesyl-diphosphate:farnesyl-diphosphate farnesyltransferase (4,4-diapophytoene forming), encoded by CGSSA00_RS18715.
- Farnesyl diphosphate + Isopentenyl diphosphate -> 2-trans,6-trans,10-trans-geranylgeranyl diphosphate(3-) + Diphosphate in the cytosol. Farnesyltranstransferase (EC 2.5.1.29), encoded by CGSSA00_RS15540 or CGSSA00_RS15550.
- Farnesyl diphosphate + Isopentenyl diphosphate -> Diphosphate + trans,trans,cis-Geranylgeranyl diphosphate in the cytosol. Farnesyltranstransferase (Trans, Trans, Cis-Geranylgeranyl Diphosphate-Generating) (EC 2.5.1.-), encoded by CGSSA00_RS23035.
- CoA + (R)-mevalonate + 2 NADP+ <-> 2 H+ + Hydroxymethylglutaryl-CoA + 2 NADPH in the cytosol. (R)-Mevalonate:NADP+ Oxidoreductase (Coa Acylating) (EC 1.1.1.34), no gene assigned.